Model Exported from COBRA Toolbox (hongzhonglu/yeast_GEM_multi_omics_analysis): Steroid biosynthesis
Organism: Saccharomyces cerevisiae S288C
17 reactions and 13 genes.

1. acyl-CoA:sterol acyltransferase (oleoyl-CoA:ergosterol), ER membrane (r_0127)
   oleoyl-CoA + ergosterol => coenzyme A + ergosteryl oleate  (cytoplasm)
   Genes: ARE1 or ARE2
   Note: rxnDirection curated (PR #227)

2. C-8 sterol isomerase (r_0243)
   fecosterol => episterol  (cytoplasm)
   Genes: ERG2

3. C-s24 sterol reductase (r_0244)
   ergosta-5,7,22,24(28)-tetraen-3beta-ol + H+ + NADPH => ergosterol + NADP(+)  (cytoplasm)
   Genes: ERG4

4. lanosterol synthase (r_0698)
   (S)-2,3-epoxysqualene => lanosterol  (cytoplasm)
   Genes: ERG7

5. cytochrome P450 lanosterol 14-alpha-demethylase (NADP) (r_0317)
   2 H+ + lanosterol + 3 NADPH + 3 oxygen => 4,4-dimethyl-5alpha-cholesta-8,14,24-trien-3beta-ol + formate + 4 H2O + 3 NADP(+)  (cytoplasm)
   Genes: ERG11 and NCP1

6. C-14 sterol reductase (r_0231)
   4,4-dimethyl-5alpha-cholesta-8,14,24-trien-3beta-ol + H+ + NADPH => 14-demethyllanosterol + NADP(+)  (cytoplasm)
   Genes: ERG24

7. C-4 sterol methyl oxidase (4,4-dimethylzymosterol) (r_0241)
   14-demethyllanosterol + 5 H+ + 3 oxygen + 6 Ferrocytochrome b5 => 4beta-methylzymosterol-4alpha-carboxylic acid + 4 H2O + 6 Ferricytochrome b5  (cytoplasm)
   Genes: ERG25
   Note: model.S(601,217) curated (PR #222)

8. C-3 sterol dehydrogenase (4-methylzymosterol) (r_0235)
   4beta-methylzymosterol-4alpha-carboxylic acid + NAD => 3-dehydro-4-methylzymosterol + carbon dioxide + NADH  (cytoplasm)
   Genes: ERG26
   Note: model.S(601,211) curated (PR #222)

9. C-3 sterol keto reductase (4-methylzymosterol) (r_0236)
   3-dehydro-4-methylzymosterol + H+ + NADPH => 4alpha-methylzymosterol + NADP(+)  (cytoplasm)
   Genes: ERG27

10. C-4 methyl sterol oxidase (r_0238)
   4alpha-methylzymosterol + H+ + NADPH + oxygen => H2O + NADP(+) + zymosterol intermediate 1a  (cytoplasm)
   Genes: ERG25

11. C-3 sterol dehydrogenase (r_0234)
   NADP(+) + zymosterol intermediate 1c => carbon dioxide + NADPH + zymosterol intermediate 2  (cytoplasm)
   Genes: ERG26
   Note: model.S(601,210) curated (PR #222)

12. C-3 sterol keto reductase (zymosterol) (r_0237)
   H+ + NADPH + zymosterol intermediate 2 => NADP(+) + zymosterol  (cytoplasm)
   Genes: ERG27

13. cholestenol delta-isomerase, lumped reaction (r_1682)
   oxygen + S-adenosyl-L-methionine + zymosterol => ergosta-5,7,22,24(28)-tetraen-3beta-ol + H+ + 2 H2O + S-adenosyl-L-homocysteine  (cytoplasm)

14. C-4 methyl sterol oxidase (r_0239)
   H+ + NADPH + oxygen + zymosterol intermediate 1a => 2 H2O + NADP(+) + zymosterol intermediate 1b  (cytoplasm)
   Genes: ERG25

15. C-4 methyl sterol oxidase (r_0240)
   NADPH + oxygen + zymosterol intermediate 1b => H2O + NADP(+) + zymosterol intermediate 1c  (cytoplasm)
   Genes: ERG25
   Note: model.S(601,216) curated (PR #222)

16. squalene epoxidase (NADP) (r_1011)
   H+ + NADPH + oxygen + squalene => (S)-2,3-epoxysqualene + H2O + NADP(+)  (cytoplasm)
   Genes: ERG1

17. squalene synthase (r_1012)
   2 farnesyl diphosphate + H+ + NADPH => 2 diphosphate + NADP(+) + squalene  (cytoplasm)
   Genes: ERG9